A KEGG organism pathway
Organism: Helicobacter pylori Cuz20 (Prokaryotes > Bacteria > Campylobacterota > Helicobacter)
Derived from the reference map by orthology, which does not show that the pathway is active here.

Interactions and regulation (reference wiring, genes placed by orthology):
* HPCU_00325 [ureI] is linked to the complex of ureB + HPCU_00335 [ureAB] via Urea.
* Ammonia is linked to the complex of ureB + HPCU_00335 [ureAB] (relation type not given).
* Vacuolating cytotoxin is linked to Cl- (relation type not given).

Genes:
* ureB (HPCU_00330): urease subunit beta [K01428; EC 3.5.1.5]
* HPCU_00325: Urease accessory protein ureI [K03191]
* HPCU_01250: VirB11 [K03196; EC 7.4.2.8]
* HPCU_02860: cag pathogenicity island protein cag alpha [K03196; EC 7.4.2.8]
* HPCU_07155: type IV secretion system ATPase [K03196; EC 7.4.2.8]
* HPCU_00800: collagenase [K08303; EC 3.4.-.-]
* Vacuolating cytotoxin (HPCU_04700): putative signal peptide [K11028]
* HPCU_02835: cag pathogenicity island protein (cag zeta, cag1) [K12086]
* HPCU_02845: cag pathogenicity island protein (cag delta, cag3) [K12088]
* HPCU_02850: cag pathogenicity island protein (cag4) [K12089]
* HPCU_02855: cag pathogenicity island protein (cag beta, cag5) [K12090]
* HPCU_02865: cag pathogenicity island protein (cagZ, cag6) [K12091]
* HPCU_02875: cag pathogenicity island protein (cagY, cag7) [K12092]
* HPCU_02890: cag pathogenicity island protein (cagX, cag8) [K12093]
* HPCU_02895: cag pathogenicity island protein (cagW, cag9) [K12094]
* HPCU_02900: cag pathogenicity island protein V [K12095]
* HPCU_02905: cag pathogenicity island protein (cagU, cag11) [K12096]
* HPCU_02910: CAG pathogenicity island protein 12 [K12097]
* HPCU_02915: CAG pathogenicity island protein 13 [K12098]
* HPCU_02930: cag pathogenicity island protein (cagQ, cag14) [K12099]
* HPCU_02940: cag pathogenicity island protein (cagM, cag16) [K12101]
* HPCU_02945: cag pathogenicity island protein (cagN, cag17) [K12102]
* HPCU_02950: cag pathogenicity island protein (cagL, cag18) [K12103]
* HPCU_02955: cag pathogenicity island protein (cagI, cag19) [K12104]
* HPCU_02960: cag pathogenicity island protein H [K12105]
* HPCU_02965: cag pathogenicity island protein (cagG, cag21) [K12106]
* HPCU_02970: cag pathogenicity island protein (cagF, cag22) [K12107]
* HPCU_02975: cag pathogenicity island protein (cagE, cag23) [K12108; EC 7.4.2.8]
* HPCU_02980: cag pathogenicity island protein (cagD, cag24) [K12109]
* HPCU_02985: cag pathogenicity island protein (cagC, cag25) [K12110]
* HPCU_00335: urease subunit alpha [K14048; EC 3.5.1.5]

This pathway is Epithelial cell signaling in Helicobacter pylori infection - Helicobacter pylori Cuz20.
KEGG pathway hpu05120
Class: Human Diseases > Infectious disease: bacterial
